A KEGG organism pathway
Organism: Nipponia nippon (crested ibis) (Eukaryotes > Animals > Birds > other Neoaves)
The steps and any description are KEGG's general ones. This genome's genes are matched to them by orthology.

## Reaction sequence 1 (genes listed for only part of it)
1. UDP-N-acetyl-alpha-D-glucosamine => N-Acetyl-D-mannosamine. UDP-N-acetyl-alpha-D-glucosamine + H2O <=> N-Acetyl-D-mannosamine + UDP (R00414, EC 3.2.1.183). Catalysed by bifunctional UDP-N-acetylglucosamine 2-epimerase / N-acetylmannosamine kinase: GNE (104014062).
2. N-Acetyl-D-mannosamine => N-Acetyl-D-mannosamine 6-phosphate. ATP + N-Acetyl-D-mannosamine <=> ADP + N-Acetyl-D-mannosamine 6-phosphate (R02705, EC 2.7.1.60). Catalysed by bifunctional UDP-N-acetylglucosamine 2-epimerase / N-acetylmannosamine kinase: GNE.
3. N-Acetyl-D-mannosamine 6-phosphate => N-Acetylneuraminate 9-phosphate. N-Acetylneuraminate 9-phosphate + Orthophosphate <=> N-Acetyl-D-mannosamine 6-phosphate + Phosphoenolpyruvate + H2O (R04435, EC 2.5.1.56, 2.5.1.57). Catalysed by sialic acid synthase: NANS (104014067).
4. N-Acetylneuraminate 9-phosphate => N-Acetylneuraminate. N-Acetylneuraminate 9-phosphate + H2O <=> N-Acetylneuraminate + Orthophosphate (R01805, EC 3.1.3.29). Catalysed by N-acylneuraminate-9-phosphatase: NANP (104018709).
5. N-Acetylneuraminate <=> CMP-N-acetylneuraminate. CTP + N-Acetylneuraminate <=> Diphosphate + CMP-N-acetylneuraminate (R01117, EC 2.7.7.43). Catalysed by N-acylneuraminate/3-deoxy-D-glycero-D-galacto-nononate cytidylyltransferase: CMAS (104012728).
6. CMP-N-acetylneuraminate <=> CMP-N-glycoloylneuraminate. Reaction R01115. No gene is listed for this step.

## Reaction sequence 2
1. D-Fructose 6-phosphate => D-Glucosamine 6-phosphate. L-Glutamine + D-Fructose 6-phosphate <=> L-Glutamate + D-Glucosamine 6-phosphate (R00768, EC 2.6.1.16). Catalysed by glutamine---fructose-6-phosphate transaminase (isomerizing): GFPT1 (104017590), GFPT2 (104018459).
2. D-Glucosamine 6-phosphate => N-Acetyl-D-glucosamine 6-phosphate. Acetyl-CoA + D-Glucosamine 6-phosphate <=> CoA + N-Acetyl-D-glucosamine 6-phosphate (R02058, EC 2.3.1.4). Catalysed by glucosamine-phosphate N-acetyltransferase: GNPNAT1 (104019441).
3. N-Acetyl-D-glucosamine 6-phosphate <=> N-Acetyl-alpha-D-glucosamine 1-phosphate (R08193, EC 5.4.2.3). Catalysed by phosphoacetylglucosamine mutase: PGM3 (104021972).
4. N-Acetyl-alpha-D-glucosamine 1-phosphate => UDP-N-acetyl-alpha-D-glucosamine. UTP + N-Acetyl-alpha-D-glucosamine 1-phosphate <=> Diphosphate + UDP-N-acetyl-alpha-D-glucosamine (R00416, EC 2.7.7.23). Catalysed by UDP-N-acetylglucosamine/UDP-N-acetylgalactosamine diphosphorylase: UAP1 (104010458), UAP1L1 (104018391).

## Reaction sequence 3
1. alpha-D-Glucose => alpha-D-Glucose 6-phosphate. ATP + alpha-D-Glucose <=> ADP + alpha-D-Glucose 6-phosphate (R01786, EC 2.7.1.1, 2.7.1.2). Catalysed by hexokinase: HKDC1 (104013489), HK1 (104013490), HK2 (104017587), HK3 (104018992); glucokinase: GCK (104022603).
2. alpha-D-Glucose 6-phosphate => D-Glucose 1-phosphate. D-Glucose 1-phosphate <=> alpha-D-Glucose 6-phosphate (R00959, EC 5.4.2.2). Catalysed by phosphoglucomutase: PGM1 (104009250); phosphoglucomutase / phosphopentomutase: PGM2 (104009814).
3. D-Glucose 1-phosphate => UDP-glucose. UTP + D-Glucose 1-phosphate <=> Diphosphate + UDP-glucose (R00289, EC 2.7.7.9). Catalysed by UTP--glucose-1-phosphate uridylyltransferase: UGP2 (104014918).

## Reaction sequence 4
1. D-Mannose => D-Mannose 6-phosphate. ATP + D-Mannose <=> ADP + D-Mannose 6-phosphate (R01326, EC 2.7.1.1). Catalysed by hexokinase: HKDC1, HK1, HK2, HK3.
2. D-Mannose 6-phosphate <=> D-Mannose 1-phosphate (R01818, EC 5.4.2.8). Catalysed by phosphomannomutase: PMM1 (104021702), PMM2 (104023441).
3. D-Mannose 1-phosphate => GDP-mannose. GTP + D-Mannose 1-phosphate <=> Diphosphate + GDP-mannose (R00885, EC 2.7.7.13). Catalysed by mannose-1-phosphate guanylyltransferase: GMPPA (104010051), GMPPB (104023117).

## Reaction sequence 5
1. alpha-D-Galactose => alpha-D-Galactose 1-phosphate. ATP + alpha-D-Galactose <=> ADP + alpha-D-Galactose 1-phosphate (R01092, EC 2.7.1.6). Catalysed by galactokinase: GALK1 (104022880).
2. alpha-D-Galactose 1-phosphate => UDP-alpha-D-galactose. UDP-glucose + alpha-D-Galactose 1-phosphate <=> D-Glucose 1-phosphate + UDP-alpha-D-galactose (R00955, EC 2.7.7.12). Catalysed by UDPglucose--hexose-1-phosphate uridylyltransferase: 104012758, GALT (104017600).

## Reaction sequence 6
1. GDP-mannose => GDP-4-dehydro-6-deoxy-D-mannose. GDP-mannose <=> GDP-4-dehydro-6-deoxy-D-mannose + H2O (R00888, EC 4.2.1.47). Catalysed by GDPmannose 4,6-dehydratase: GMDS (104021913).
2. GDP-4-dehydro-6-deoxy-D-mannose => GDP-L-fucose. GDP-L-fucose + NADP+ <=> GDP-4-dehydro-6-deoxy-D-mannose + NADPH + H+ (R05692, EC 1.1.1.271). Catalysed by GDP-L-fucose synthase: GFUS (104020603).

## Reaction sequence 7
1. L-Fucose => L-Fucose 1-phosphate. ATP + L-Fucose <=> ADP + L-Fucose 1-phosphate (R03161, EC 2.7.1.52). Catalysed by fucokinase: FCSK (104017497).
2. L-Fucose 1-phosphate => GDP-L-fucose. GTP + L-Fucose 1-phosphate <=> Diphosphate + GDP-L-fucose (R01951, EC 2.7.7.30). Catalysed by fucose-1-phosphate guanylyltransferase: FPGT (104009312).

## Reaction sequence 8 (genes listed for only part of it)
1. UDP-glucose => UDP-glucuronate. UDP-glucose + H2O + 2 NAD+ <=> UDP-glucuronate + 2 NADH + 2 H+ (R00286, EC 1.1.1.22). Catalysed by UDPglucose 6-dehydrogenase: UGDH (104009805).
2. UDP-glucuronate => UDP-D-xylose. UDP-glucuronate <=> UDP-D-xylose + CO2 (R01384, EC 4.1.1.35). Catalysed by UDP-glucuronate decarboxylase: UXS1 (104019354).
3. UDP-D-xylose <=> UDP-L-arabinose. Reaction R01473. No gene is listed for this step.

## Further reactions
  dTDP-glucose => dTDP-4-oxo-6-deoxy-D-glucose. dTDP-glucose <=> dTDP-4-oxo-6-deoxy-D-glucose + H2O (R06513, EC 4.2.1.46). Catalysed by dTDP-glucose 4,6-dehydratase: TGDS (104014408).
  D-Fructose 6-phosphate <=> D-Mannose 6-phosphate. D-Mannose 6-phosphate <=> D-Fructose 6-phosphate (R00772, EC 5.3.1.8). Catalysed by mannose-6-phosphate isomerase: MPI (104016805).
  N-Acetyl-alpha-D-galactosamine 1-phosphate => UDP-N-acetyl-D-galactosamine. UTP + N-Acetyl-alpha-D-galactosamine 1-phosphate <=> Diphosphate + UDP-N-acetyl-D-galactosamine (R10183, EC 2.7.7.83). Catalysed by UDP-N-acetylglucosamine/UDP-N-acetylgalactosamine diphosphorylase: UAP1, UAP1L1.
  D-Mannose 6-phosphate => 3-Deoxy-D-glycero-D-galacto-non-2-ulopyranosonate 9-phosphate. Phosphoenolpyruvate + D-Mannose 6-phosphate + H2O <=> 3-Deoxy-D-glycero-D-galacto-non-2-ulopyranosonate 9-phosphate + Orthophosphate (R11439, EC 2.5.1.132). Catalysed by sialic acid synthase: NANS.
  3-Deoxy-D-glycero-D-galacto-non-2-ulopyranosonate => CMP-3-deoxy-D-glycero-D-galacto-non-2-ulopyranosonate. CTP + 3-Deoxy-D-glycero-D-galacto-non-2-ulopyranosonate <=> Diphosphate + CMP-3-deoxy-D-glycero-D-galacto-non-2-ulopyranosonate (R11441, EC 2.7.7.92). Catalysed by N-acylneuraminate/3-deoxy-D-glycero-D-galacto-nononate cytidylyltransferase: CMAS.
  myo-Inositol => D-Glucuronate. myo-Inositol + Oxygen <=> D-Glucuronate + H2O (R01184, EC 1.13.99.1). Catalysed by inositol oxygenase: MIOX (104009625).
  UDP-glucose <=> UDP-alpha-D-galactose (R00291, EC 5.1.3.2). Catalysed by UDP-glucose 4-epimerase: GALE (104017742).
  alpha-D-Glucose 6-phosphate <=> D-Fructose 6-phosphate (R13199, EC 5.3.1.9). Catalysed by glucose-6-phosphate isomerase: GPI (104013293).
  D-Fructose => D-Fructose 6-phosphate. ATP + D-Fructose <=> ADP + D-Fructose 6-phosphate (R00760, EC 2.7.1.1). Catalysed by hexokinase: HKDC1, HK1, HK2, HK3.
  D-Glucosamine => D-Glucosamine 6-phosphate. ATP + D-Glucosamine <=> ADP + D-Glucosamine 6-phosphate (R01961, EC 2.7.1.1). Catalysed by hexokinase: HKDC1, HK1, HK2, HK3.
  N-Acetyl-D-galactosamine => N-Acetyl-alpha-D-galactosamine 1-phosphate. N-Acetyl-D-galactosamine + ATP <=> N-Acetyl-alpha-D-galactosamine 1-phosphate + ADP (R08967, EC 2.7.1.157). Catalysed by N-acetylgalactosamine kinase: GALK2 (104017126).

This pathway is Biosynthesis of nucleotide sugars - Nipponia nippon (crested ibis).
KEGG pathway nni01250
Class: Pathway map

## Modules complete in this genome
  UDP-Glc biosynthesis, Glc => UDP-Glc (M00549)
  UDP-Gal biosynthesis, Gal => UDP-Gal (M00554)
  UDP-GlcNAc biosynthesis, eukaryotes, Fru-6P => UDP-GlcNAc (M00892)
  CMP-Neu5Ac/Neu5Gc biosynthesis, animals, UDP-GlcNAc => CMP-Neu5Ac => CMP-Neu5Gc (M00955)
  GDP-L-Fuc biosynthesis, GDP-Man => GDP-L-Fuc (M01016)
  GDP-Man biosynthesis, Man => GDP-Man (M01015)
  GDP-L-Fuc biosynthesis, L-Fuc => GDP-L-Fuc (M01001)
  GDP-Man biosynthesis, Fru-6P => GDP-Man (M01000)
